Lysine biosynthesis in Ligilactobacillus aviarius
Subsystem of Lactobacillus aviarius strain UMNLAv1 (Tjmoutinho/Lactobacillus), a genome-scale metabolic model of Ligilactobacillus aviarius. It holds 3 reactions.
The model file names no subsystems; reactions are grouped by the subsystem or pathway that their identifiers have in BiGG, VMH, KEGG or MetaCyc, so a group may be only a fragment of its pathway.

- L-2-Amino-6-oxopimelate => H2O + H+ + tetrahydrodipicolinate in the cytosol. rxn03012 (EC 3.5.99.-), no gene assigned.
- ATP + meso-2,6-Diaminopimelate + UDP-N-acetylmuramoyl-L-alanyl-D-glutamate => ADP + Phosphate + H+ + UDP-N-acetylmuramoyl-L-alanyl-D-gamma-glutamyl-meso-2-6-diaminopimelate in the cytosol. UDP-N-acetylmuramoyl-L-alanyl-D-glutamate:(L)-meso-2,6-diaminoheptanedioate gamma-ligase (ADP-forming) (EC 6.3.2.13), no gene assigned.
- ATP + Ala-Ala + UDP-N-acetylmuramoyl-L-alanyl-D-gamma-glutamyl-meso-2-6-diaminopimelate => ADP + Phosphate + H+ + UDP-N-acetylmuramoyl-L-alanyl-D-glutamyl-6-carboxy-L-lysyl-D-alanyl- D-alanine in the cytosol. UDP-N-acetylmuramoyl-L-alanyl-D-glutamyl-meso-2,6-diaminoheptanedioate:D-alanyl-D-alanine ligase(ADP-forming) (EC 6.3.2.10, 6.3.2.15), no gene assigned.